AGORA2 Acinetobacter baumannii OIFC0162: Thiamine metabolism
Organism: Acinetobacter baumannii OIFC0162
13 reactions and 14 genes.

1. 4-amino-5-hydroxymethyl-2-methylpyrimidine synthetase (AHMMPS)
   5-amino-1-(5-phospho-D-ribosyl)imidazole + H2O → 4-Amino-5-hydroxymethyl-2-methylpyrimidine + glycolaldehyde + 0.5 O2 + phosphate  (cytosol)
   Genes: ACIN5162_RS06450

2. hydroxymethylpyrimidine kinase (ATP) (HMPK1), EC 2.7.1.49
   4-Amino-5-hydroxymethyl-2-methylpyrimidine + ATP → 4-Amino-2-methyl-5-phosphomethylpyrimidine + ADP + H+  (cytosol)
   Genes: ACIN5162_RS11305

3. phosphomethylpyrimidine kinase (PMPK), EC 2.7.4.7
   4-Amino-2-methyl-5-phosphomethylpyrimidine + ATP → 2-Methyl-4-amino-5-hydroxymethylpyrimidine diphosphate + ADP  (cytosol)
   Genes: 903907.3.1307_18.peg

4. thiamine-phosphate diphosphorylase (TMPPP), EC 2.5.1.3
   2-Methyl-4-amino-5-hydroxymethylpyrimidine diphosphate + 4-Methyl-5-(2-phosphoethyl)-thiazole + H+ → Diphosphate + Thiamin monophosphate  (cytosol)
   Genes: ACIN5162_RS05570

5. thiamine-phosphate kinase (TMPK), EC 2.7.4.16
   ATP + Thiamin monophosphate → ADP + Thiamine diphosphate  (cytosol)
   Genes: ACIN5162_RS09445

6. Thiamine-phosphate diphosphorylase (TMPPP_1)
   2-Methyl-4-amino-5-hydroxymethylpyrimidine diphosphate + 4-Methyl-5-[2-(phosphonooxy)ethyl]-1,3-thiazole-2-carboxylate + 2 H+ ⇌ CO2 + Diphosphate + Thiamin monophosphate  (cytosol)
   Genes: 903907.3.158_5.peg

7. 4-amino-2-methyl-5-phosphomethylpyrimidine synthetase (AMPMS2)
   5-amino-1-(5-phospho-D-ribosyl)imidazole + H2O + NAD+ → 4-Amino-2-methyl-5-phosphomethylpyrimidine + 2 Formate + 3 H+ + NADH  (cytosol)

8. 4-amino-2-methyl-5-phosphomethylpyrimidine synthetase (AMPMS3)
   5-amino-1-(5-phospho-D-ribosyl)imidazole + S-Adenosyl-L-methionine → 4-Amino-2-methyl-5-phosphomethylpyrimidine + carbon monoxide + 5-Deoxyadenosine + Formate + 2 H+ + L-methionine  (cytosol)
   Genes: 903907.3.326_16.peg

9. Glycine oxidase (GLYO), EC 1.4.3.19
   Glycine + O2 → Hydrogen peroxide + Iminoglycine  (cytosol)
   Genes: 903907.3.1903.peg

10. Thiazole synthase (DXYTST)
   1-deoxy-D-xylulose 5-phosphate + Iminoglycine + Thiocarboxy-[ThiS protein] ⇌ 2-[(2R,5Z)-2-Carboxy-4-methylthiazol-5(2H)-ylidene]ethyl phosphate + 2 H2O + H+ + [ThiS protein]  (cytosol)
   Genes: 903907.3.2361.peg

11. Glycine oxidase (GLYO1), EC 1.4.3.19, 1.4.3.3
   Glycine + H2O + O2 → glyoxylate + Hydrogen peroxide + Ammonium  (cytosol)
   Genes: ACIN5162_RS14285

12. hydroxyethylthiazole kinase (HETZK), EC 2.7.1.50
   4-Methyl-5-(2-hydroxyethyl)-thiazole + ATP → 4-Methyl-5-(2-phosphoethyl)-thiazole + ADP + H+  (cytosol)
   Genes: ACIN5162_RS15565

13. thiazole phosphate synthesis (THZPSN)
   ATP + L-cysteine + 1-deoxy-D-xylulose 5-phosphate + L-tyrosine → 4-Hydroxy-benzyl alcohol + 4-Methyl-5-(2-phosphoethyl)-thiazole + L-alanine + AMP + CO2 + H2O + H+ + Diphosphate  (cytosol)
   Genes: unknown genes and ACIN5162_RS16490 and ACIN5162_RS16485 and ACIN5162_RS19435

Genes: ACIN5162_RS06450, 903907.3.326_16.peg, 903907.3.2361.peg, 903907.3.1903.peg, ACIN5162_RS14285, ACIN5162_RS15565, ACIN5162_RS11305, 903907.3.1307_18.peg, ACIN5162_RS16490, ACIN5162_RS16485, ACIN5162_RS19435, ACIN5162_RS09445, ACIN5162_RS05570, 903907.3.158_5.peg